AGORA2 Escherichia coli 2770900: Sphingolipid metabolism
Organism: Escherichia coli 2770900
10 reactions and 8 genes.

1. N-Acetyl-D-galactosaminyl-(N-acetylneuraminyl)-D-galactosyl-D-glucosylceramide Hydrolase (AGAGGCERH)
   N-Acetyl-D-galactosaminyl-1,4-beta-N-acetylneuraminyl-2,3-alpha-D- galactosyl-1,4-beta-D-glucosylceramide + H2O <-> N-acetylneuraminate + GA2  (cytosol)
   Genes: WP_000871512.1

2. (N-Acetylneuraminyl)-D-galactosyl-D-glucosylceramide hydrolase (DGALGCH)
   beta-D-Galactosyl-1,4-beta-D-glucosylceramide + N-acetylneuraminate <-> alpha-N-acetylneuraminosyl-(2->3)-beta-D-galactosyl-(1->4)-beta-D-glucosylceramide(1-) + H2O  (cytosol)
   Genes: WP_000871512.1

3. beta-D-Galactosyl-1,4-beta-D-glucosylceramide galactohydrolase (BGBGCGH)
   beta-D-Galactosyl-1,4-beta-D-glucosylceramide + H2O <-> D-Galactose + D-glucosyl-N-acylsphingosine  (cytosol)
   Genes: EC2770900_RS02040 or WP_001725771.1

4. beta-D-Galactosyl-1,4-beta-D-glucosylceramide galactohydrolase (BGSLGCGH)
   beta-D-Galactosyl-1,4-beta-D-glucosylceramide + H2O <-> beta D-Galactose + D-glucosyl-N-acylsphingosine  (cytosol)
   Genes: EC2770900_RS02040 or WP_001725771.1

5. Sialidase, Cytosol (Neu2) (NEU21)
   N-acetylneuraminosyl-D-galactosyl-N-acetyl-D-galactosaminyl-(N-acetylneuraminosyl)-D-galactosyl-D-glucosylceramide dianion + H2O -> N-acetylneuraminate + ganglioside GM1  (cytosol)
   Genes: WP_000871512.1

6. Serine C-Palmitoyltransferase (SERPT), EC 2.3.1.50
   H+ + Palmitoyl-CoA (n-C16:0CoA) + L-serine -> (2S)-1-hydroxy-3-oxooctadecan-2-aminium + CO2 + CoA  (cytosol)
   Genes: WP_001493578.1

7. S-Adenosyl-L-Methionine:Methylethanolamine Phosphate N-Methyltransferase (r0788), EC 2.1.1.103
   N-methylethanolaminium phosphate(1-) + S-Adenosyl-L-methionine <-> Phosphodimethylethanolamine + S-Adenosyl-L-homocysteine + 2 H+  (cytosol)
   Genes: WP_001404152.1

8. S-Adenosyl-L-Methionine:Phosphodimethylethanolamine N-Methyltransferase (r0789), EC 2.1.1.103
   Phosphodimethylethanolamine + S-Adenosyl-L-methionine <-> S-Adenosyl-L-homocysteine + choline phosphate(1-)  (cytosol)
   Genes: WP_001404152.1

9. Sphingomyelin Phosphodiesterase (HMR_0795), EC 3.1.4.12
   H2O + sphingomyelin betaine -> choline phosphate(1-) + N-acylsphingosine + H+  (cytosol)
   Genes: WP_001726650.1 or EC2770900_RS23085

10. Sphingomyelin Synthase (Homo Sapiens) (SMS)
   N-acylsphingosine + Phosphatidylcholine -> diglyceride + sphingomyelin betaine  (cytosol)
   Genes: WP_000461657.1

Genes: WP_000871512.1, EC2770900_RS02040, WP_001725771.1, WP_001726650.1, EC2770900_RS23085, WP_001493578.1, WP_000461657.1, WP_001404152.1